Methionine and cysteine metabolism in Blautia torques ERR1203966
Subsystem of AGORA2 Blautia torques ERR1203966, a genome-scale metabolic model of Blautia torques ERR1203966, version 2.01. It holds 14 reactions and 14 genes.

- 5 Methyltetrahydropteroyltri L glutamate + S-Adenosyl-L-homocysteine + H+ <=> S-Adenosyl-L-methionine + Tetrahydropteroyltri L glutamate in the cytosol. Methyltransferase (EC 2.1.1.-), encoded by ERR1203966.contigs.RAST.CDS.2254.
- S-Adenosyl-L-homocysteine + H2O <=> Adenine + S-Ribosyl-L-homocysteine in the cytosol. S-adenosylhomocysteine nucleosidase reversible (EC 3.2.2.9), encoded by ERR1203966.contigs.RAST.CDS.928 and ERR1203966.contigs.RAST.CDS.928.
- S-Ribosyl-L-homocysteine => 4,5-dihydroxy-2,3-pentanedione + L-homocysteine in the cytosol. S-ribosylhomocysteine cleavage enzyme (EC 4.4.1.21), encoded by ERR1203966.contigs.RAST.CDS.669.
- O-Acetyl-L-homoserine + Reduced thioredoxin + thiosulfate(2-) <=> Acetate + H+ + L-homocysteine + Sulfite + Oxidized thioredoxin in the cytosol. O-Acetyl-L-homoserine acetate-lyase (EC 2.5.1.49), encoded by ERR1203966.contigs.RAST.CDS.717 or ERR1203966.contigs.RAST.CDS.2657.
- O-Acetyl-L-serine + Reduced thioredoxin + thiosulfate(2-) <=> Acetate + L-cysteine + H+ + Sulfite + Oxidized thioredoxin in the cytosol. cysteine synthase (Thiosulfate) (EC 2.5.1.47), encoded by ERR1203966.contigs.RAST.CDS.2656.
- 5-Methyltetrahydrofolate + L-homocysteine <=> H+ + L-methionine + 5,6,7,8-Tetrahydrofolate in the cytosol. 5-MethyltetrahydrofolateL-homocysteine S-methyltransferase (EC 2.1.1.13), encoded by ERR1203966.contigs.RAST.CDS.24 or ERR1203966.contigs.RAST.CDS.23.
- ATP + H2O + L-methionine => S-Adenosyl-L-methionine + phosphate + Diphosphate in the cytosol. Methionine Adenosyltransferase (EC 2.5.1.6), encoded by ERR1203966.contigs.RAST.CDS.877 or ERR1203966.contigs.RAST.CDS.619.
- 5 Methyltetrahydropteroyltri L glutamate + L-homocysteine => L-methionine + Tetrahydropteroyltri L glutamate in the cytosol. 5 methyltetrahydropteroyltriglutamate homocysteine S methyltransferase (EC 2.1.1.14), encoded by ERR1203966.contigs.RAST.CDS.2254.
- O-Acetyl-L-homoserine + Hydrogen sulfide => Acetate + H+ + L-homocysteine in the cytosol. O-acetylhomoserine (thiol)-lyase (EC 2.5.1.49), encoded by ERR1203966.contigs.RAST.CDS.2657 or ERR1203966.contigs.RAST.CDS.717.
- L-homoserine + Succinyl-CoA => CoA + O-Succinyl-L-homoserine in the cytosol. homoserine O-succinyltransferase (EC 2.3.1.46), encoded by ERR1203966.contigs.RAST.CDS.1194.
- Hydrogen sulfide + O-Succinyl-L-homoserine => H+ + L-homocysteine + Succinate in the cytosol. O-succinylhomoserine lyase (H2S), irreversible (EC 4.2.99.9), encoded by ERR1203966.contigs.RAST.CDS.2657 or ERR1203966.contigs.RAST.CDS.717.
- Acetyl-CoA + L-serine => O-Acetyl-L-serine + CoA in the cytosol. Serine acetyltransferase (EC 2.3.1.30), encoded by ERR1203966.contigs.RAST.CDS.2578.
- O-Acetyl-L-serine + Hydrogen sulfide => Acetate + L-cysteine + H+ in the cytosol. cysteine synthase (EC 2.5.1.47), encoded by ERR1203966.contigs.RAST.CDS.2656.
- L-serine => Ammonium + Pyruvate in the cytosol. L-Serine Ammonia-Lyase Ec:4.3.1.17, encoded by ERR1203966.contigs.RAST.CDS.1322 and ERR1203966.contigs.RAST.CDS.1323.

Genes: ERR1203966.contigs.RAST.CDS.2254, ERR1203966.contigs.RAST.CDS.928, ERR1203966.contigs.RAST.CDS.2657, ERR1203966.contigs.RAST.CDS.717, ERR1203966.contigs.RAST.CDS.2656, ERR1203966.contigs.RAST.CDS.1194, ERR1203966.contigs.RAST.CDS.877, ERR1203966.contigs.RAST.CDS.619, ERR1203966.contigs.RAST.CDS.24, ERR1203966.contigs.RAST.CDS.23, ERR1203966.contigs.RAST.CDS.669, ERR1203966.contigs.RAST.CDS.2578, ERR1203966.contigs.RAST.CDS.1322, ERR1203966.contigs.RAST.CDS.1323